One subsystem of tmpcompute (MatheusAmorim7/archivesforfastcore), a genome-scale metabolic model of an organism or community that the file does not name: 11 reactions.
The model file names no subsystems; reactions are grouped by the subsystem or pathway that their identifiers have in BiGG, VMH, KEGG or MetaCyc, so a group may be only a fragment of its pathway.

1. CTP diphosphohydrolase Pyrimidine metabolism EC:3.6.1.5, EC 3.6.1.15
   H2O(s) + CTP(s) ⇌ CDP(s) + Pi(s)  (ext)

2. CDP diphosphohydrolase Pyrimidine metabolism EC:3.6.1.5, EC 3.6.1.6
   CDP(s) + H2O(s) ⇌ CMP(s) + Pi(s)  (ext)

3. DTDP diphosphohydrolase Pyrimidine metabolism EC:3.6.1.5
   dTDP(s) + H2O(s) ⇌ dTMP(s) + Pi(s)  (ext)

4. DTTP nucleotidohydrolase Pyrimidine metabolism EC:3.6.1.39, EC 3.6.1.5
   dTTP(s) + H2O(s) ⇌ dTDP(s) + Pi(s)  (ext)

5. Uridine triphosphate pyrophosphohydrolase Pyrimidine metabolism EC:3.6.1.19, EC 3.6.1.8, 3.6.1.9
   UTP(s) + H2O(s) → PPi(s) + UMP(s)  (ext)

6. 2-Deoxyguanosine 5-triphosphate pyrophosphohydrolase Purine metabolism EC:3.6.1.19, EC 3.6.1.-, 3.6.1.9
   dGTP(s) + H2O(s) ⇌ dGMP(s) + PPi(s)  (ext)

7. r0236
   5,6-Dihydrouracil(c) + NAD+(c) ⇌ Uracil(c) + NADH(c)  (cyto)

8. 5,6-Dihydrothymine:NAD+ oxidoreductase Pyrimidine metabolism EC:1.3.1.1
   Dihydrothymine(c) + NAD+(c) ⇌ Thymine(c) + NADH(c)  (cyto)

9. 5,6-Dihydrothymine:NAD+ oxidoreductase Pyrimidine metabolism EC:1.3.1.1
   Dihydrothymine(m) + NAD+(m) ⇌ Thymine(m) + NADH(m)  (mito)

10. r0377
   ATP(c) + Deoxycytidine(c) → ADP(c) + dCMP(c)  (cyto)

11. (R)-3-Amino-2-methylpropanoate:2-oxoglutarate aminotransferase EC:2.6.1.22
   D-3-Amino-isobutanoate(m) + AKG(m) ⇌ 2-Methyl-3-oxopropanoate(m) + Glutamate(m)  (mito)

Subsystem: Pyrimidine catabolism